One subsystem of bin60.mdl (vicru93/Community-scale-metabolic-modelling-in-AD), a genome-scale metabolic model of an organism or community that the file does not name: 54 reactions and 135 genes.
The model file names no subsystems; reactions are grouped by the subsystem or pathway that their identifiers have in BiGG, VMH, KEGG or MetaCyc, so a group may be only a fragment of its pathway.

1. 1-(5'-Phosphoribosyl)-5-amino-4-imidazolecarboxamide:pyrophosphate phosphoribosyltransferase, EC 2.4.2.7
   PPi + H+ + AICAR <=> PRPP + 5-Amino-4-imidazolecarboxyamide  (cytosol)
   Genes: bin60.fa_assembly.RAST.CDS.1184_mRNA and bin60.fa_assembly.RAST.CDS.1184

2. IMP:diphosphate phospho-D-ribosyltransferase, EC 2.4.2.8
   PRPP + HYXN => PPi + H+ + IMP  (cytosol)
   Genes: bin60.fa_assembly.RAST.CDS.294 and bin60.fa_assembly.RAST.CDS.294_mRNA

3. Inosine 5'-monophosphate phosphohydrolase, EC 3.1.3.5, 3.1.3.99
   H2O + IMP => Phosphate + Inosine  (cytosol)
   Genes: (bin60.fa_assembly.RAST.CDS.2769_mRNA and bin60.fa_assembly.RAST.CDS.2853_mRNA and bin60.fa_assembly.RAST.CDS.534_mRNA and bin60.fa_assembly.RAST.CDS.2282 and bin60.fa_assembly.RAST.CDS.1438_mRNA and bin60.fa_assembly.RAST.CDS.4143 and bin60.fa_assembly.RAST.CDS.2769 and bin60.fa_assembly.RAST.CDS.2853 and bin60.fa_assembly.RAST.CDS.2282_mRNA and bin60.fa_assembly.RAST.CDS.1438 and bin60.fa_assembly.RAST.CDS.534 and bin60.fa_assembly.RAST.CDS.4143_mRNA) or (bin60.fa_assembly.RAST.CDS.1999_mRNA and bin60.fa_assembly.RAST.CDS.1999)

4. inosine:phosphate alpha-D-ribosyltransferase, EC 2.4.2.15, 2.4.2.1
   Phosphate + Inosine <=> HYXN + Ribose 1-phosphate  (cytosol)
   Genes: bin60.fa_assembly.RAST.CDS.2760 and bin60.fa_assembly.RAST.CDS.2760_mRNA and bin60.fa_assembly.RAST.CDS.182

5. hypoxanthine:NAD+ oxidoreductase, EC 1.17.1.4
   H2O + NAD + HYXN <=> NADH + H+ + XAN  (cytosol)
   Genes: bin60.fa_assembly.RAST.CDS.1131 and bin60.fa_assembly.RAST.CDS.3286 and bin60.fa_assembly.RAST.CDS.3285 and bin60.fa_assembly.RAST.CDS.1131_mRNA and bin60.fa_assembly.RAST.CDS.3286_mRNA and bin60.fa_assembly.RAST.CDS.3285_mRNA and bin60.fa_assembly.RAST.CDS.17_mRNA and bin60.fa_assembly.RAST.CDS.17 and bin60.fa_assembly.RAST.CDS.3284_mRNA and bin60.fa_assembly.RAST.CDS.3284 and bin60.fa_assembly.RAST.CDS.1132

6. xanthine:NAD+ oxidoreductase, EC 1.1.1.204, 1.17.1.4
   H2O + NAD + XAN => NADH + H+ + Urate  (cytosol)
   Genes: bin60.fa_assembly.RAST.CDS.1131 and bin60.fa_assembly.RAST.CDS.3286 and bin60.fa_assembly.RAST.CDS.3285 and bin60.fa_assembly.RAST.CDS.1131_mRNA and bin60.fa_assembly.RAST.CDS.3286_mRNA and bin60.fa_assembly.RAST.CDS.3285_mRNA and bin60.fa_assembly.RAST.CDS.17_mRNA and bin60.fa_assembly.RAST.CDS.17 and bin60.fa_assembly.RAST.CDS.3284_mRNA and bin60.fa_assembly.RAST.CDS.3284 and bin60.fa_assembly.RAST.CDS.1132

7. Xanthosine:orthophosphate ribosyltransferase, EC 2.4.2.-, 2.4.2.1
   Phosphate + Xanthosine <=> XAN + Ribose 1-phosphate  (cytosol)
   Genes: bin60.fa_assembly.RAST.CDS.2760 and bin60.fa_assembly.RAST.CDS.2760_mRNA and bin60.fa_assembly.RAST.CDS.182

8. XMP:pyrophosphate phosphoribosyltransferase, EC 2.4.2.22, 2.4.2.8
   PRPP + XAN => PPi + H+ + XMP  (cytosol)

9. Xanthosine 5'-phosphate phosphohydrolase, EC 3.1.3.5
   H2O + XMP => Phosphate + Xanthosine  (cytosol)
   Genes: (bin60.fa_assembly.RAST.CDS.2769_mRNA and bin60.fa_assembly.RAST.CDS.2853_mRNA and bin60.fa_assembly.RAST.CDS.534_mRNA and bin60.fa_assembly.RAST.CDS.2282 and bin60.fa_assembly.RAST.CDS.1438_mRNA and bin60.fa_assembly.RAST.CDS.4143 and bin60.fa_assembly.RAST.CDS.2769 and bin60.fa_assembly.RAST.CDS.2853 and bin60.fa_assembly.RAST.CDS.2282_mRNA and bin60.fa_assembly.RAST.CDS.1438 and bin60.fa_assembly.RAST.CDS.534 and bin60.fa_assembly.RAST.CDS.4143_mRNA) or (bin60.fa_assembly.RAST.CDS.1999_mRNA and bin60.fa_assembly.RAST.CDS.1999)

10. Xanthosine-5'-phosphate:ammonia ligase (AMP-forming), EC 6.3.4.1, 6.3.5.2
   ATP + NH3 + XMP => PPi + AMP + 3 H+ + GMP  (cytosol)

11. Guanosine 5'-monophosphate phosphohydrolase, EC 3.1.3.5
   H2O + GMP => Phosphate + Guanosine  (cytosol)
   Genes: (bin60.fa_assembly.RAST.CDS.2769_mRNA and bin60.fa_assembly.RAST.CDS.2853_mRNA and bin60.fa_assembly.RAST.CDS.534_mRNA and bin60.fa_assembly.RAST.CDS.2282 and bin60.fa_assembly.RAST.CDS.1438_mRNA and bin60.fa_assembly.RAST.CDS.4143 and bin60.fa_assembly.RAST.CDS.2769 and bin60.fa_assembly.RAST.CDS.2853 and bin60.fa_assembly.RAST.CDS.2282_mRNA and bin60.fa_assembly.RAST.CDS.1438 and bin60.fa_assembly.RAST.CDS.534 and bin60.fa_assembly.RAST.CDS.4143_mRNA) or (bin60.fa_assembly.RAST.CDS.1999_mRNA and bin60.fa_assembly.RAST.CDS.1999)

12. guanosine:phosphate alpha-D-ribosyltransferase, EC 2.4.2.15, 2.4.2.1
   Phosphate + Guanosine <=> Guanine + Ribose 1-phosphate  (cytosol)
   Genes: bin60.fa_assembly.RAST.CDS.2760 and bin60.fa_assembly.RAST.CDS.2760_mRNA and bin60.fa_assembly.RAST.CDS.182

13. GMP:diphosphate 5-phospho-alpha-D-ribosyltransferase, EC 2.4.2.22, 2.4.2.8, 2.4.2.7
   PRPP + Guanine => PPi + H+ + GMP  (cytosol)
   Genes: bin60.fa_assembly.RAST.CDS.294 and bin60.fa_assembly.RAST.CDS.294_mRNA

14. ATP:GMP phosphotransferase, EC 2.7.4.8
   ATP + H+ + GMP <=> ADP + GDP  (cytosol)
   Genes: bin60.fa_assembly.RAST.CDS.1225_mRNA and bin60.fa_assembly.RAST.CDS.1225

15. Deoxyguanosine:orthophosphate ribosyltransferase, EC 2.4.2.4, 2.4.2.1
   Phosphate + Deoxyguanosine <=> Guanine + deoxyribose-1-phosphate  (cytosol)
   Genes: bin60.fa_assembly.RAST.CDS.2760 and bin60.fa_assembly.RAST.CDS.2760_mRNA and bin60.fa_assembly.RAST.CDS.182

16. Guanine aminohydrolase, EC 3.5.4.3
   H2O + H+ + Guanine => NH3 + XAN  (cytosol)
   Genes: bin60.fa_assembly.RAST.CDS.3830

17. Deoxyadenosine:orthophosphate ribosyltransferase, EC 2.4.2.1
   Phosphate + Deoxyadenosine <=> Adenine + deoxyribose-1-phosphate  (cytosol)
   Genes: bin60.fa_assembly.RAST.CDS.2760 and bin60.fa_assembly.RAST.CDS.2760_mRNA and bin60.fa_assembly.RAST.CDS.182

18. AMP:diphosphate phospho-D-ribosyltransferase, EC 2.4.2.7, 2.4.2.8
   PRPP + Adenine => PPi + AMP + H+  (cytosol)
   Genes: bin60.fa_assembly.RAST.CDS.1184_mRNA and bin60.fa_assembly.RAST.CDS.1184

19. Adenosine:phosphate alpha-D-ribosyltransferase, EC 2.4.2.1
   Phosphate + Adenosine <=> Adenine + Ribose 1-phosphate  (cytosol)
   Genes: bin60.fa_assembly.RAST.CDS.2760 and bin60.fa_assembly.RAST.CDS.2760_mRNA and bin60.fa_assembly.RAST.CDS.182

20. Deoxyinosine:orthophosphate ribosyltransferase, EC 2.4.2.4, 2.4.2.1
   Phosphate + Deoxyinosine <=> HYXN + deoxyribose-1-phosphate  (cytosol)
   Genes: bin60.fa_assembly.RAST.CDS.2760 and bin60.fa_assembly.RAST.CDS.2760_mRNA and bin60.fa_assembly.RAST.CDS.182

21. XTP pyrophosphohydrolase, EC 3.6.1.19, 3.6.1.-, 3.6.1.66
   H2O + XTP => PPi + 2 H+ + XMP  (cytosol)
   Genes: bin60.fa_assembly.RAST.CDS.3380

22. guanosine-3',5'-bis(diphosphate) 3'-diphosphohydrolase, EC 3.1.7.2
   H2O + Guanosine 3',5'-bis(diphosphate) => PPi + GDP  (cytosol)
   Genes: bin60.fa_assembly.RAST.CDS.3214

23. ATP:AMP phosphotransferase, EC 2.7.4.3
   ATP + AMP + H+ <=> 2 ADP  (cytosol)
   Genes: bin60.fa_assembly.RAST.CDS.3868 and bin60.fa_assembly.RAST.CDS.3868_mRNA

24. 2'-Deoxyguanosine 5'-triphosphate:oxydized-thioredoxin 2'-oxidoreductase, EC 1.17.4.2
   GTP + trdrd => H2O + dGTP + trdox  (cytosol)
   Genes: bin60.fa_assembly.RAST.CDS.2807 and bin60.fa_assembly.RAST.CDS.2226_mRNA and bin60.fa_assembly.RAST.CDS.2226 and bin60.fa_assembly.RAST.CDS.2807_mRNA

25. dGTP:pyruvate 2-O-phosphotransferase, EC 2.7.1.40
   Pyruvate + dGTP <=> Phosphoenolpyruvate + H+ + dGDP  (cytosol)
   Genes: bin60.fa_assembly.RAST.CDS.1980_mRNA and bin60.fa_assembly.RAST.CDS.471 and bin60.fa_assembly.RAST.CDS.471_mRNA and bin60.fa_assembly.RAST.CDS.1980

26. dATP:pyruvate 2-O-phosphotransferase, EC 2.7.1.40
   Pyruvate + dATP <=> Phosphoenolpyruvate + H+ + dADP  (cytosol)
   Genes: bin60.fa_assembly.RAST.CDS.1980_mRNA and bin60.fa_assembly.RAST.CDS.471 and bin60.fa_assembly.RAST.CDS.471_mRNA and bin60.fa_assembly.RAST.CDS.1980

27. ATP:dAMP phosphotransferase, EC 2.7.4.3, 2.7.4.11
   ATP + H+ + dAMP <=> ADP + dADP  (cytosol)
   Genes: bin60.fa_assembly.RAST.CDS.3868 and bin60.fa_assembly.RAST.CDS.3868_mRNA

28. ATP:dADP phosphotransferase, EC 2.7.4.6
   ATP + dADP <=> ADP + dATP  (cytosol)
   Genes: bin60.fa_assembly.RAST.CDS.3028_mRNA and bin60.fa_assembly.RAST.CDS.3028

29. ATP:(d)GMP phosphotransferase, EC 2.7.4.8, 2.7.4.12
   ATP + H+ + dGMP <=> ADP + dGDP  (cytosol)
   Genes: bin60.fa_assembly.RAST.CDS.1225_mRNA and bin60.fa_assembly.RAST.CDS.1225

30. ATP:dGDP phosphotransferase, EC 2.7.4.6
   ATP + dGDP <=> ADP + dGTP  (cytosol)
   Genes: bin60.fa_assembly.RAST.CDS.3028_mRNA and bin60.fa_assembly.RAST.CDS.3028

31. 2'-Deoxyguanosine 5'-triphosphate diphosphohydrolase, EC 3.6.1.19, 3.6.1.-
   H2O + dGTP => PPi + 2 H+ + dGMP  (cytosol)
   Genes: bin60.fa_assembly.RAST.CDS.2331_mRNA and bin60.fa_assembly.RAST.CDS.2331

32. 2'-Deoxyguanosine 5'-monophosphate phosphohydrolase, EC 3.1.3.5
   H2O + dGMP => Phosphate + Deoxyguanosine  (cytosol)
   Genes: (bin60.fa_assembly.RAST.CDS.2769_mRNA and bin60.fa_assembly.RAST.CDS.2853_mRNA and bin60.fa_assembly.RAST.CDS.534_mRNA and bin60.fa_assembly.RAST.CDS.2282 and bin60.fa_assembly.RAST.CDS.1438_mRNA and bin60.fa_assembly.RAST.CDS.4143 and bin60.fa_assembly.RAST.CDS.2769 and bin60.fa_assembly.RAST.CDS.2853 and bin60.fa_assembly.RAST.CDS.2282_mRNA and bin60.fa_assembly.RAST.CDS.1438 and bin60.fa_assembly.RAST.CDS.534 and bin60.fa_assembly.RAST.CDS.4143_mRNA) or (bin60.fa_assembly.RAST.CDS.1999_mRNA and bin60.fa_assembly.RAST.CDS.1999)

33. ATP:GDP phosphotransferase, EC 2.7.4.6
   ATP + GDP <=> ADP + GTP  (cytosol)
   Genes: bin60.fa_assembly.RAST.CDS.3028_mRNA and bin60.fa_assembly.RAST.CDS.3028

34. Adenosine 5'-monophosphate phosphohydrolase, EC 3.1.3.5
   H2O + AMP => Phosphate + Adenosine  (cytosol)
   Genes: (bin60.fa_assembly.RAST.CDS.2769_mRNA and bin60.fa_assembly.RAST.CDS.2853_mRNA and bin60.fa_assembly.RAST.CDS.534_mRNA and bin60.fa_assembly.RAST.CDS.2282 and bin60.fa_assembly.RAST.CDS.1438_mRNA and bin60.fa_assembly.RAST.CDS.4143 and bin60.fa_assembly.RAST.CDS.2769 and bin60.fa_assembly.RAST.CDS.2853 and bin60.fa_assembly.RAST.CDS.2282_mRNA and bin60.fa_assembly.RAST.CDS.1438 and bin60.fa_assembly.RAST.CDS.534 and bin60.fa_assembly.RAST.CDS.4143_mRNA) or (bin60.fa_assembly.RAST.CDS.1999_mRNA and bin60.fa_assembly.RAST.CDS.1999)

35. ATP:IDP phosphotransferase, EC 2.7.4.6
   ATP + IDP <=> ADP + ITP  (cytosol)
   Genes: bin60.fa_assembly.RAST.CDS.3028_mRNA and bin60.fa_assembly.RAST.CDS.3028

36. Inosine 5'-triphosphate pyrophosphohydrolase, EC 3.6.1.19, 3.6.1.8, 3.6.1.-
   H2O + ITP => PPi + 2 H+ + IMP  (cytosol)
   Genes: bin60.fa_assembly.RAST.CDS.3380

37. 5-Phospho-D-ribosylamine:glycine ligase (ADP-forming), EC 6.3.4.13
   ATP + Glycine + 5-Phosphoribosylamine => ADP + Phosphate + H+ + GAR  (cytosol)
   Genes: bin60.fa_assembly.RAST.CDS.98_mRNA and bin60.fa_assembly.RAST.CDS.98

38. GTP:pyruvate 2-O-phosphotransferase, EC 2.7.1.40
   Pyruvate + GTP => GDP + Phosphoenolpyruvate + H+  (cytosol)
   Genes: bin60.fa_assembly.RAST.CDS.1980_mRNA and bin60.fa_assembly.RAST.CDS.471 and bin60.fa_assembly.RAST.CDS.471_mRNA and bin60.fa_assembly.RAST.CDS.1980

39. ATP:GTP 3'-diphosphotransferase, EC 2.7.6.5
   ATP + GTP => AMP + 2 H+ + Guanosine 5'-triphosphate,3'-diphosphate  (cytosol)
   Genes: bin60.fa_assembly.RAST.CDS.3214

40. ATP diphosphate-lyase (cyclizing; 3',5'-cyclic-AMP-forming), EC 4.6.1.1
   ATP => PPi + H+ + cAMP  (cytosol)
   Genes: bin60.fa_assembly.RAST.CDS.2269_mRNA and bin60.fa_assembly.RAST.CDS.447 and bin60.fa_assembly.RAST.CDS.2269 and bin60.fa_assembly.RAST.CDS.1475 and bin60.fa_assembly.RAST.CDS.2315 and bin60.fa_assembly.RAST.CDS.3444_mRNA and bin60.fa_assembly.RAST.CDS.458 and bin60.fa_assembly.RAST.CDS.3423_mRNA and bin60.fa_assembly.RAST.CDS.3421 and bin60.fa_assembly.RAST.CDS.463 and bin60.fa_assembly.RAST.CDS.2751 and bin60.fa_assembly.RAST.CDS.972_mRNA and bin60.fa_assembly.RAST.CDS.352_mRNA and bin60.fa_assembly.RAST.CDS.3070_mRNA and bin60.fa_assembly.RAST.CDS.1839_mRNA and bin60.fa_assembly.RAST.CDS.1528 and bin60.fa_assembly.RAST.CDS.1165 and bin60.fa_assembly.RAST.CDS.1165_mRNA and bin60.fa_assembly.RAST.CDS.3444 and bin60.fa_assembly.RAST.CDS.457_mRNA and bin60.fa_assembly.RAST.CDS.458_mRNA and bin60.fa_assembly.RAST.CDS.467 and bin60.fa_assembly.RAST.CDS.3443 and bin60.fa_assembly.RAST.CDS.1475_mRNA and bin60.fa_assembly.RAST.CDS.1528_mRNA and bin60.fa_assembly.RAST.CDS.3681_mRNA and bin60.fa_assembly.RAST.CDS.719 and bin60.fa_assembly.RAST.CDS.466_mRNA and bin60.fa_assembly.RAST.CDS.2025 and bin60.fa_assembly.RAST.CDS.1839 and bin60.fa_assembly.RAST.CDS.719_mRNA and bin60.fa_assembly.RAST.CDS.3562_mRNA and bin60.fa_assembly.RAST.CDS.2437 and bin60.fa_assembly.RAST.CDS.457 and bin60.fa_assembly.RAST.CDS.2864 and bin60.fa_assembly.RAST.CDS.465 and bin60.fa_assembly.RAST.CDS.2314 and bin60.fa_assembly.RAST.CDS.2999 and bin60.fa_assembly.RAST.CDS.447_mRNA and bin60.fa_assembly.RAST.CDS.3423 and bin60.fa_assembly.RAST.CDS.519 and bin60.fa_assembly.RAST.CDS.3691_mRNA and bin60.fa_assembly.RAST.CDS.466 and bin60.fa_assembly.RAST.CDS.4087 and bin60.fa_assembly.RAST.CDS.2864_mRNA and bin60.fa_assembly.RAST.CDS.972 and bin60.fa_assembly.RAST.CDS.2011 and bin60.fa_assembly.RAST.CDS.2025_mRNA and bin60.fa_assembly.RAST.CDS.3681 and bin60.fa_assembly.RAST.CDS.3070 and bin60.fa_assembly.RAST.CDS.352 and bin60.fa_assembly.RAST.CDS.2011_mRNA and bin60.fa_assembly.RAST.CDS.1613_mRNA and bin60.fa_assembly.RAST.CDS.1327 and bin60.fa_assembly.RAST.CDS.467_mRNA and bin60.fa_assembly.RAST.CDS.519_mRNA and bin60.fa_assembly.RAST.CDS.2314_mRNA and bin60.fa_assembly.RAST.CDS.3691 and bin60.fa_assembly.RAST.CDS.1613 and bin60.fa_assembly.RAST.CDS.4087_mRNA and bin60.fa_assembly.RAST.CDS.463_mRNA and bin60.fa_assembly.RAST.CDS.465_mRNA and bin60.fa_assembly.RAST.CDS.847_mRNA and bin60.fa_assembly.RAST.CDS.1327_mRNA and bin60.fa_assembly.RAST.CDS.2999_mRNA and bin60.fa_assembly.RAST.CDS.3562 and bin60.fa_assembly.RAST.CDS.847 and bin60.fa_assembly.RAST.CDS.2751_mRNA and bin60.fa_assembly.RAST.CDS.3421_mRNA and bin60.fa_assembly.RAST.CDS.3443_mRNA and bin60.fa_assembly.RAST.CDS.2315_mRNA and bin60.fa_assembly.RAST.CDS.2437_mRNA

41. GTP phosphohydrolase (vesicle-releasing), EC 3.6.1.15, 3.6.5.5, 3.6.5.3, 3.6.5.4, 3.6.1.5, 3.6.5.1, 3.6.5.6, 3.6.5.2
   H2O + GTP => Phosphate + GDP + H+  (cytosol)
   Genes: bin60.fa_assembly.RAST.CDS.3513_mRNA and bin60.fa_assembly.RAST.CDS.3513

42. 2'-Deoxyadenosine 5'-monophosphate phosphohydrolase, EC 3.1.3.5
   H2O + dAMP => Phosphate + Deoxyadenosine  (cytosol)
   Genes: (bin60.fa_assembly.RAST.CDS.2769_mRNA and bin60.fa_assembly.RAST.CDS.2853_mRNA and bin60.fa_assembly.RAST.CDS.534_mRNA and bin60.fa_assembly.RAST.CDS.2282 and bin60.fa_assembly.RAST.CDS.1438_mRNA and bin60.fa_assembly.RAST.CDS.4143 and bin60.fa_assembly.RAST.CDS.2769 and bin60.fa_assembly.RAST.CDS.2853 and bin60.fa_assembly.RAST.CDS.2282_mRNA and bin60.fa_assembly.RAST.CDS.1438 and bin60.fa_assembly.RAST.CDS.534 and bin60.fa_assembly.RAST.CDS.4143_mRNA) or (bin60.fa_assembly.RAST.CDS.1999_mRNA and bin60.fa_assembly.RAST.CDS.1999)

43. GTP diphosphohydrolase (diphosphate-forming), EC 3.6.1.19, 3.6.1.8
   H2O + GTP => PPi + 2 H+ + GMP  (cytosol)
   Genes: bin60.fa_assembly.RAST.CDS.2331_mRNA and bin60.fa_assembly.RAST.CDS.2331

44. 2'-Deoxyguanosine 5'-diphosphate:oxidized-thioredoxin 2'-oxidoreductase, EC 1.17.4.1
   GDP + trdrd => H2O + dGDP + trdox  (cytosol)
   Genes: bin60.fa_assembly.RAST.CDS.1758 and bin60.fa_assembly.RAST.CDS.82

45. ATP:carbamate phosphotransferase, EC 2.7.2.2
   ATP + CO2 + NH3 <=> ADP + 2 H+ + Carbamoylphosphate  (cytosol)
   Genes: bin60.fa_assembly.RAST.CDS.2483_mRNA and bin60.fa_assembly.RAST.CDS.4172_mRNA and bin60.fa_assembly.RAST.CDS.4172 and bin60.fa_assembly.RAST.CDS.2483

46. ATP diphosphohydrolase (diphosphate-forming), EC 3.6.1.8
   H2O + ATP => PPi + AMP + 2 H+  (cytosol)
   Genes: bin60.fa_assembly.RAST.CDS.2331_mRNA and bin60.fa_assembly.RAST.CDS.2331

47. ATP:dIDP phosphotransferase, EC 2.7.4.6
   ATP + dIDP <=> ADP + dITP  (cytosol)
   Genes: bin60.fa_assembly.RAST.CDS.3028_mRNA and bin60.fa_assembly.RAST.CDS.3028

48. 2'-Deoxyinosine-5'-triphosphate pyrophosphohydrolase, EC 3.6.1.19, 3.6.1.-
   H2O + dITP => PPi + 2 H+ + dIMP  (cytosol)
   Genes: bin60.fa_assembly.RAST.CDS.3380

49. 2'-Deoxyadenosine 5'-triphosphate:oxydized-thioredoxin 2'-oxidoreductase, EC 1.17.4.2
   ATP + trdrd => H2O + dATP + trdox  (cytosol)
   Genes: bin60.fa_assembly.RAST.CDS.2807 and bin60.fa_assembly.RAST.CDS.2226_mRNA and bin60.fa_assembly.RAST.CDS.2226 and bin60.fa_assembly.RAST.CDS.2807_mRNA

50. (S)(+)-Allantoin amidohydrolase, EC 3.5.2.5
   H2O + (S)-(+)-allantoin => H+ + Allantoate  (cytosol)
   Genes: bin60.fa_assembly.RAST.CDS.3629_mRNA and bin60.fa_assembly.RAST.CDS.3629

51. rxn04457
   5-Hydroxy-2-oxo-4-ureido-2,5-dihydro-1H-imidazole-5-carboxylate => CO2 + (R)-Allantoin  (cytosol)

52. ATP hydrolysis, EC 3.6.3.5, 3.6.3.3, 3.6.3.25, 3.6.3.23, 3.6.3.29, 3.6.3.33, 3.6.3.1, 3.6.3.11, 3.6.3.17, 3.6.3.39, 3.6.3.43, 3.6.3.36, 3.6.3.6, 3.6.3.35, 3.6.4.7, 3.6.3.47, 3.6.3.40, 3.6.3.50, 3.6.4.3, 3.6.4.8, 3.6.3.18, 3.6.3.20, 3.6.3.55, 3.6.4.12, 3.6.4.5, 3.6.4.9, 3.6.4.2, 3.6.3.14, 3.6.3.48, 3.6.4.10, 3.6.3.19, 3.6.3.22, 3.6.3.51, 3.6.3.28, 3.6.1.5, 3.6.3.26, 3.6.3.54, 3.6.4.11, 3.6.3.34, 3.6.3.7, 3.6.3.9, 3.6.3.12, 3.6.3.38, 3.6.3.24, 3.6.3.53, 3.6.3.8, 3.6.1.15, 3.6.3.49, 3.6.3.10, 3.6.3.41, 3.6.3.46, 3.6.3.52, 3.6.4.1, 3.6.4.13, 3.6.3.31, 3.6.3.15, 3.6.1.8, 3.6.3.21, 3.6.3.2, 3.6.3.27, 3.6.3.30, 3.6.3.32, 3.6.3.4, 3.6.1.3, 3.6.3.44, 3.6.4.6, 3.6.3.42, 3.6.3.37, 3.6.4.4, 3.6.3.16
   ATP + H2O => ADP + Phosphate + H+  (cytosol)

53. 10-Formyltetrahydrofolate:5'-phosphoribosyl-5-amino-4-imidazolecarboxamide formyltransferase, EC 2.1.2.3
   10-Formyltetrahydrofolate + AICAR => Tetrahydrofolate + FAICAR  (cytosol)

54. IMP 1,2-hydrolase (decyclizing), EC 3.5.4.10, 2.1.2.3
   FAICAR => H2O + IMP  (cytosol)

Subsystem: Purine metabolism